Cardiolipin Biosynthesis CL(a-15:0/a-17:0/i-18:0/a-25:0) (SMP0366785, PW372641)

Organism: Homo sapiens
Category: Metabolite Pathway / Metabolic

Summary:
Cardiolipin (CL) is an important component of the inner mitochondrial membrane where it constitutes about 20% of the total lipid composition. It is essential for the optimal function of numerous enzymes that are involved in mitochondrial energy metabolism (Wikipedia). Cardiolipin biosynthesis occurs mainly in the mitochondria, but there also exists an alternative synthesis route for CDP-diacylglycerol that takes place in the endoplasmic reticulum. This second route may supplement this pathway. All membrane-localized enzymes are coloured dark green in the image. First, dihydroxyacetone phosphate (or glycerone phosphate) from glycolysis is used by the cytosolic enzyme glycerol-3-phosphate dehydrogenase [NAD(+)] to synthesize sn-glycerol 3-phosphate. Second, the mitochondrial outer membrane enzyme glycerol-3-phosphate acyltransferase esterifies an acyl-group to the sn-1 position of sn-glycerol 3-phosphate to form 1-acyl-sn-glycerol 3-phosphate (lysophosphatidic acid or LPA). Third, the enzyme 1-acyl-sn-glycerol-3-phosphate acyltransferase converts LPA into phosphatidic acid (PA or 1,2-diacyl-sn-glycerol 3-phosphate) by esterifying an acyl-group to the sn-2 position of the glycerol backbone. PA is then transferred to the inner mitochondrial membrane to continue cardiolipin synthesis. Fourth, magnesium-dependent phosphatidate cytidylyltransferase catalyzes the conversion of PA into CDP-diacylglycerol. Fifth, CDP-diacylglycerol--glycerol-3-phosphate 3-phosphatidyltransferase synthesizes phosphatidylglycerophosphate (PGP). Sixth, phosphatidylglycerophosphatase and protein-tyrosine phosphatase dephosphorylates PGP to form phosphatidylglycerol (PG). Last, cardiolipin synthase catalyzes the synthesis of cardiolipin by transferring a phosphatidyl group from a second CDP-diacylglycerol to PG. It requires a divalent metal cation cofactor.

Proteins:
Glycerol-3-phosphate dehydrogenase [NAD(+)], cytoplasmic (GPD1, P21695); 1-Acyl-sn-glycerol-3-phosphate acyltransferase epsilon (AGPAT5, Q9NUQ2); Phosphatidate cytidylyltransferase 2 (CDS2, O95674); CDP-diacylglycerol--glycerol-3-phosphate 3-phosphatidyltransferase, mitochondrial (PGS1, Q32NB8); Phosphatidylglycerophosphatase and protein-tyrosine phosphatase 1 (PTPMT1, Q8WUK0); Cardiolipin synthase (CRLS1, Q9UJA2); Glycerol-3-phosphate acyltransferase

Genes in the diagram:
GPAM

Metabolites:
Anteisoheptadecanoyl-CoA; Anteisopentadecanoyl-CoA; CDP-DG(a-15:0/a-17:0); CDP-DG(i-18:0/a-25:0); Coenzyme A; Cytidine monophosphate; Cytidine triphosphate; Dihydroxyacetone phosphate; Glycerol 3-phosphate; Hydrogen Ion; NAD; NADH; PG(16:0/16:0); Phosphate; Pyrophosphate; Water

Reactions among these elements:
1. Dihydroxyacetone phosphate + NADH => Glycerol 3-phosphate + NAD; enzyme: Glycerol-3-phosphate dehydrogenase [NAD(+)], cytoplasmic (GPD1)

References:
PMID 16678169, PMID 21173190, PMID 22409430, PMID 16460752, PMID 24549054, PMID 7772607, PMID 14702039, PMID 17974005